Starch and sucrose metabolism in Providencia stuartii ATCC 25827
Subsystem of AGORA2 Providencia stuartii ATCC 25827, a genome-scale metabolic model of Providencia stuartii ATCC 25827, version 2.01. It holds 5 reactions and 6 genes.
Reactions are grouped by the subsystem they have in other AGORA2 strains.

reaction | equation | compartment | EC | gene rule | PMID
FFSD: beta-fructofuranosidase | Water + Sucrose 6-phosphate => D-Fructose + D-Glucose 6-phosphate | cytoplasm | 3.2.1.26 | 471874.6.peg.2744 | -
TRE6PPGT: trehalose 6-phosphate:phosphate b-D-glucosyltransferase | hydrogenphosphate + alpha,alpha-Trehalose 6-phosphate <=> D-Glucose 1-phosphate + D-Glucose 6-phosphate | cytoplasm | 2.4.1.216 | 471874.6.peg.2842 | -
GLCP3: Glycogen phosphorylase | Glycogen + proton + hydrogenphosphate <=> D-Glucose 1-phosphate + glycogen(n-1) | cytoplasm | 2.4.1.1 | 471874.6.peg.2585 or 471874.6.peg.682 | -
GLCS3: Glycogen synthase ADPGlc | ADP alpha-D-glucoside(2-) + glycogen(n-1) <=> ADP + Glycogen | cytoplasm | 2.4.1.21 | 471874.6.peg.2940 | -
UDPGP: UDPglucose Pyrophosphohydrolase | Water + UDPglucose => D-Glucose 1-phosphate + 2 proton + UMP | cytoplasm | 3.6.1.45, 3.6.1.8, 3.6.1.9 | 471874.6.peg.2663 | -